# Rhamnolipid Biosynthesis RL(8:0(3-OH)/10:0(3-OH)) (PW123700)

Organism: Pseudomonas aeruginosa
Category: Metabolic

## Summary
Rhamnolipids (RL) consist of a fatty acyl moiety composed of a 3-(3-hydroxyalkanoyloxy)alkaloid acid (HAA) and a sugar moiety composed of one or two rhamnose sugars. Rhamnolipids function as surfactants and virulence factors and are involved in biofilm formation and cell motility. The rhamnose sugar component is produced via the dTDP-L-rhamnose biosynthetic pathway which forms dTDP-L-rhamnose from glucose 6-phosphate (G6P) in five steps. First, glucose 6-phosphate is converted into glucose 1-phosphate (G1P) via the enzyme phosphoglucomutase (AlgC). Second, glucose 1-phosphate is converted into dTDP-D-glucose via the enzyme glucose-1-phosphate thymidylyltransferase (RmlA). Third, dTDP-D-glucose is converted into dTDP-4-dehydro-6-deoxy-D-glucose via the enzyme dTDP-glucose 4,6-dehydratase (RmlB). Fourth, dTDP-4-dehydro-6-deoxy-D-glucose is converted into dTDP-4-dehydro-L-rhamnose via the enzyme dTDP-4-dehydrorhamnose 3,5-epimerase (RmlC). Fifth, dTDP-4-dehydro-L-rhamnose is converted into dTDP-L-rhamnose via the enzyme dTDP-4-dehydrorhamnose reductase (RmlD). The HAA component is synthesized from 3-hydroxyacyl-[acyl-carrier protein] diverted from fatty acid biosynthesis via the enzyme 3-(3-hydroxydecanoyloxy)decanoate synthase (RhIA). The final step in rhamnolipid biosynthesis is the formation of the glycosidic link between the rhamnose sugar component and the HAA component. This is accomplished by two rhamnosyltransferases (RhlB and RhlC) which catalyze sequential glycosyl transfer reactions to first form mono-rhamnolipids (via RhIB) and then di-rhamnolipids (via RhIC). RHlA, RHlB, and RHlC are associated with the inner membrane.

## Reactions among these elements
1. 2 (3R)-3-Hydroxyacyl-[acyl-carrier protein]  + Water => HAA(8:0(3-OH)/10:0(3-OH)) + Hydrogen Ion + 2 [Acyl-carrier protein]; enzyme: Rhamnosyltransferase subunit A (rhlA)
2. Glucose 6-phosphate <=> Glucose 1-phosphate; enzyme: Phosphomannomutase/phosphoglucomutase (algC)
3. Thymidine 5'-triphosphate + Glucose 1-phosphate => dTDP-D-glucose + Pyrophosphate; enzyme: Glucose-1-phosphate thymidylyltransferase
4. dTDP-D-glucose => dTDP-4-dehydro-6-deoxy-D-glucose + Water; enzyme: dTDP-glucose 4,6-dehydratase
5. dTDP-4-dehydro-6-deoxy-D-glucose <=> dTDP-4-dehydro-β-L-rhamnose; enzyme: dTDP-4-dehydrorhamnose 3,5-epimerase (rmlC)
6. dTDP-4-dehydro-β-L-rhamnose + NADPH + Hydrogen Ion => NADP + dTDP-β-L-rhamnose; enzyme: dTDP-4-Dehydrorhamnose reductase, dTDP-4-dehydrorhamnose reductase

## Proteins
Phosphomannomutase/phosphoglucomutase (algC, P26276); dTDP-4-dehydrorhamnose 3,5-epimerase (rmlC, Q7AYQ8); dTDP-4-dehydrorhamnose 3,5-epimerase (rmlC, Q9HU21); 3-(3-Hydroxydecanoyloxy)decanoate synthase (rhlA, Q51559); Glucose-1-phosphate thymidylyltransferase; dTDP-glucose 4,6-dehydratase; dTDP-4-dehydrorhamnose reductase; Rhamnosyltransferase chain B; Rhamnosyltransferase 2

## Genes in the diagram
rmlA, rmlB, rmlD, rhlB, rhlC

## Metabolites
(3R)-3-Hydroxyacyl-[acyl-carrier protein] ; [ACP]; [Acyl-carrier protein]; diRL(8:0(3-OH)/10:0(3-OH)); dTDP-4-dehydro-6-deoxy-D-glucose; dTDP-4-dehydro-β-L-rhamnose; dTDP-D-glucose; dTDP-β-L-rhamnose; Fatty acid; Glucose 1-phosphate; Glucose 6-phosphate; HAA(8:0(3-OH)/10:0(3-OH)); Hydrogen Ion; Magnesium; monoRL(8:0(3-OH)/10:0(3-OH)); NAD; NADP; NADPH; Pyrophosphate; Thymidine 5'-triphosphate; Water

## References
PMID 16160828, PMID 10521708, PMID 30919102, PMID 28599506, PMID 18326581